Pathway: Pyrimidine metabolism - Halomonas sp. BDJS001
KEGG pathway habd00240
Organism: Halomonas sp. BDJS001 (Prokaryotes > Bacteria > other Gammaproteobacteria > Halomonas)
Genes are placed on KEGG's reference pathway by orthology. The organism may not use every step.
Class: Metabolism > Nucleotide metabolism

Pyrimidine degradation, uracil => beta-alanine, thymine => 3-aminoisobutanoate (module M00046, complete in this genome):
1. Uracil <=> 5,6-Dihydrouracil. 5,6-Dihydrouracil + NAD+ <=> Uracil + NADH + H+ (R00977, EC 1.3.1.1). Catalysed by dihydropyrimidine dehydrogenase (NAD+) subunit PreT: OM794_18995; dihydropyrimidine dehydrogenase (NAD+) subunit PreA: preA (OM794_19000).
2. 5,6-Dihydrouracil <=> 3-Ureidopropionate. 5,6-Dihydrouracil + H2O <=> 3-Ureidopropionate (R02269, EC 3.5.2.2). Catalysed by dihydropyrimidinase: hydA (OM794_18990), hydA (OM794_19280), hydA (OM794_21025).
3. 3-Ureidopropionate => beta-Alanine. 3-Ureidopropionate + H2O <=> beta-Alanine + CO2 + Ammonia (R00905, EC 3.5.1.6). Catalysed by beta-ureidopropionase: OM794_18985; beta-ureidopropionase / N-carbamoyl-L-amino-acid hydrolase: OM794_19245, OM794_19355.
4. New starting compound: Thymine <=> (R)-5,6-Dihydrothymine. (R)-5,6-Dihydrothymine + NAD+ <=> Thymine + NADH + H+ (R11026, EC 1.3.1.1). Catalysed by dihydropyrimidine dehydrogenase (NAD+) subunit PreT: OM794_18995; dihydropyrimidine dehydrogenase (NAD+) subunit PreA: preA.
5. (R)-5,6-Dihydrothymine <=> (R)-3-Ureidoisobutyrate. (R)-5,6-Dihydrothymine + H2O <=> (R)-3-Ureidoisobutyrate (R03055, EC 3.5.2.2). Catalysed by dihydropyrimidinase: hydA.
6. (R)-3-Ureidoisobutyrate => (R)-3-Amino-2-methylpropanoate. (R)-3-Ureidoisobutyrate + H2O <=> (R)-3-Amino-2-methylpropanoate + CO2 + Ammonia (R04666, EC 3.5.1.6). Catalysed by beta-ureidopropionase: OM794_18985; beta-ureidopropionase / N-carbamoyl-L-amino-acid hydrolase: OM794_19245, OM794_19355.

Pyrimidine deoxyribonucleotide biosynthesis, UDP => dTTP (module M00938, complete in this genome):
1. UDP => dUDP. dUDP + Thioredoxin disulfide + H2O <=> Thioredoxin + UDP (R02018, EC 1.17.4.1). Catalysed by ribonucleoside-diphosphate reductase alpha chain: OM794_00530, nrdE (OM794_08715); ribonucleoside-diphosphate reductase beta chain: nrdF (OM794_08720).
2. dUDP <=> dUTP. ATP + dUDP <=> ADP + dUTP (R02331, EC 2.7.4.6). Catalysed by nucleoside-diphosphate kinase: ndk (OM794_03305).
3. dUTP => dUMP. dUTP + H2O <=> dUMP + Diphosphate (R02100, EC 3.6.1.23). Catalysed by dUTP diphosphatase: dut (OM794_02590).
4. dUMP => dTMP. dUMP + 5,10-Methylenetetrahydrofolate <=> Dihydrofolate + dTMP (R02101, EC 2.1.1.45). Catalysed by thymidylate synthase: OM794_07085.
5. dTMP => dTDP. ATP + dTMP <=> ADP + dTDP (R02094, EC 2.7.4.9). Catalysed by dTMP kinase: tmk (OM794_08640).
6. dTDP <=> dTTP. ATP + dTDP <=> ADP + dTTP (R02093, EC 2.7.4.6). Catalysed by nucleoside-diphosphate kinase: ndk.

Pyrimidine ribonucleotide biosynthesis, UMP => UDP/UTP,CDP/CTP (module M00052, complete in this genome):
1. UMP <=> UDP. ATP + UMP <=> ADP + UDP (R00158, EC 2.7.4.22). Catalysed by uridylate kinase: pyrH (OM794_02690).
2. UDP <=> UTP. ATP + UDP <=> ADP + UTP (R00156, EC 2.7.4.6). Catalysed by nucleoside-diphosphate kinase: ndk.
3. UTP => CTP. ATP + UTP + Ammonia <=> ADP + Orthophosphate + CTP (R00571, EC 6.3.4.2). Catalysed by CTP synthase: OM794_03690. Alternatively: ATP + UTP + L-Glutamine + H2O <=> ADP + Orthophosphate + CTP + L-Glutamate (R00573, EC 6.3.4.2). Catalysed by CTP synthase: OM794_03690.
4. CTP <=> CDP. ATP + CDP <=> ADP + CTP (R00570, EC 2.7.4.6). Catalysed by nucleoside-diphosphate kinase: ndk.

Deoxyribonucleotide biosynthesis, ADP/GDP/CDP/UDP => dATP/dGTP/dCTP/dUTP (module M00053, complete in this genome):
1. ADP => dADP. dADP + Thioredoxin disulfide + H2O <=> Thioredoxin + ADP (R02017, EC 1.17.4.1). Catalysed by ribonucleoside-diphosphate reductase alpha chain: OM794_00530, nrdE; ribonucleoside-diphosphate reductase beta chain: nrdF.
2. dADP => dATP. ATP + dADP <=> ADP + dATP (R01137, EC 2.7.4.6). Catalysed by nucleoside-diphosphate kinase: ndk.
3. New starting compound: GDP => dGDP. dGDP + Thioredoxin disulfide + H2O <=> GDP + Thioredoxin (R02019, EC 1.17.4.1). Catalysed by ribonucleoside-diphosphate reductase alpha chain: OM794_00530, nrdE; ribonucleoside-diphosphate reductase beta chain: nrdF.
4. dGDP => dGTP. ATP + dGDP <=> ADP + dGTP (R01857, EC 2.7.4.6). Catalysed by nucleoside-diphosphate kinase: ndk.
5. New starting compound: CDP => dCDP. dCDP + Thioredoxin disulfide + H2O <=> Thioredoxin + CDP (R02024, EC 1.17.4.1). Catalysed by ribonucleoside-diphosphate reductase alpha chain: OM794_00530, nrdE; ribonucleoside-diphosphate reductase beta chain: nrdF.
6. dCDP <=> dCTP. ATP + dCDP <=> ADP + dCTP (R02326, EC 2.7.4.6). Catalysed by nucleoside-diphosphate kinase: ndk.
7. New starting compound: UDP => dUDP. Reaction R02018 (OM794_00530, nrdE, nrdF), as in step 1 of module M00938.
8. dUDP <=> dUTP. Reaction R02331 (ndk), as in step 2 of module M00938.

De novo pyrimidine biosynthesis, glutamine (+ PRPP) => UMP (module M00051, partly present):
1. L-Glutamine => Carbamoyl phosphate. 2 ATP + L-Glutamine + HCO3- + H2O <=> 2 ADP + Orthophosphate + L-Glutamate + Carbamoyl phosphate (R00575, EC 6.3.5.5). Catalysed by carbamoyl-phosphate synthase large subunit: carB (OM794_01865); carbamoyl-phosphate synthase small subunit: carA (OM794_01860).
2. Carbamoyl phosphate => N-Carbamoyl-L-aspartate. Carbamoyl phosphate + L-Aspartate <=> Orthophosphate + N-Carbamoyl-L-aspartate (R01397, EC 2.1.3.2). Catalysed by aspartate carbamoyltransferase catalytic subunit: OM794_00210.
3. N-Carbamoyl-L-aspartate <=> (S)-Dihydroorotate. (S)-Dihydroorotate + H2O <=> N-Carbamoyl-L-aspartate (R01993, EC 3.5.2.3). Catalysed by dihydroorotase: pyrC (OM794_10685).
4. (S)-Dihydroorotate <=> Orotate. (S)-Dihydroorotate + Quinone <=> Orotate + Hydroquinone (R01868, EC 1.3.5.2). Catalysed by dihydroorotate dehydrogenase: OM794_06345.
5. Orotate + 5-Phospho-alpha-D-ribose 1-diphosphate <=> Orotidine 5'-phosphate. Orotidine 5'-phosphate + Diphosphate <=> Orotate + 5-Phospho-alpha-D-ribose 1-diphosphate (R01870, EC 2.4.2.10). Catalysed by orotate phosphoribosyltransferase: pyrE (OM794_22960).
6. Orotidine 5'-phosphate => UMP. Orotidine 5'-phosphate <=> UMP + CO2 (R00965, EC 4.1.1.23). Catalysed by orotidine-5'-phosphate decarboxylase: pyrF (OM794_13870).

Further reactions:
  3-Oxopropanoate => 3-Hydroxypropanoate. 3-Hydroxypropanoate + NADP+ <=> 3-Oxopropanoate + NADPH + H+ (R09289, EC 1.1.1.-). Catalysed by 3-hydroxypropanoate dehydrogenase: OM794_20355.
  Uracil => UMP. UMP + Diphosphate <=> Uracil + 5-Phospho-alpha-D-ribose 1-diphosphate (R00966, EC 2.4.2.9). Catalysed by uracil phosphoribosyltransferase: upp (OM794_12010).
  UMP => Uridine. UMP + H2O <=> Uridine + Orthophosphate (R00963, EC 3.1.3.5). Catalysed by 5'/3'-nucleotidase: surE (OM794_16225).
  UMP => Uracil. UMP + H2O <=> Uracil + D-Ribose 5-phosphate (R12955, EC 3.2.2.10). Catalysed by pyrimidine/purine-5'-nucleotide nucleosidase: ppnN (OM794_10595).
  dUMP => dUDP. ATP + dUMP <=> ADP + dUDP (R02098, EC 2.7.4.9). Catalysed by dTMP kinase: tmk.
  dUMP => Deoxyuridine. dUMP + H2O <=> Deoxyuridine + Orthophosphate (R02102, EC 3.1.3.5). Catalysed by 5'/3'-nucleotidase: surE.
  Deoxyuridine <=> Uracil. Deoxyuridine + Orthophosphate <=> Uracil + 2-Deoxy-D-ribose 1-phosphate (R02484, EC 2.4.2.4). Catalysed by thymidine phosphorylase: deoA (OM794_05210).
  dTMP => Thymidine. dTMP + H2O <=> Thymidine + Orthophosphate (R01569, EC 3.1.3.5). Catalysed by 5'/3'-nucleotidase: surE.
  dTMP => Thymine. dTMP + H2O <=> Thymine + 2-Deoxy-D-ribose 1-phosphate (R12956, EC 3.2.2.10). Catalysed by pyrimidine/purine-5'-nucleotide nucleosidase: ppnN.
  Thymidine <=> Thymine + 2-Deoxy-D-ribose 1-phosphate. Thymidine + Orthophosphate <=> Thymine + 2-Deoxy-D-ribose 1-phosphate (R01570, EC 2.4.2.4). Catalysed by thymidine phosphorylase: deoA.
  dTTP => dTMP. dTTP + H2O <=> dTMP + Diphosphate (R11323, EC 3.6.1.9, 3.6.1.-). Catalysed by nucleoside triphosphate diphosphatase: mazG (OM794_08865); nucleoside triphosphate pyrophosphatase: OM794_08195.
  UTP => UMP. UTP + H2O <=> UMP + Diphosphate (R00662, EC 3.6.1.9, 3.6.1.-). Catalysed by nucleoside triphosphate diphosphatase: mazG; nucleoside triphosphate pyrophosphatase: OM794_08195.
  UTP => dUTP. UTP + Formate <=> dUTP + CO2 + H2O (R11635, EC 1.1.98.6). Catalysed by ribonucleoside-triphosphate reductase (formate): OM794_10505.
  CTP => CMP. CTP + H2O <=> CMP + Diphosphate (R00515, EC 3.6.1.9, 3.6.1.-). Catalysed by nucleoside triphosphate diphosphatase: mazG; nucleoside triphosphate pyrophosphatase: OM794_08195.
  CMP => Cytosine. CMP + H2O <=> Cytosine + D-Ribose 5-phosphate (R00510, EC 3.2.2.10). Catalysed by pyrimidine/purine-5'-nucleotide nucleosidase: ppnN.
  Cytosine => Uracil. Cytosine + H2O <=> Uracil + Ammonia (R00974, EC 3.5.4.1). Catalysed by cytosine/creatinine deaminase: codA (OM794_19060).
  CMP => Cytidine. CMP + H2O <=> Cytidine + Orthophosphate (R00511, EC 3.1.3.5). Catalysed by 5'/3'-nucleotidase: surE.
  CMP <=> CDP. ATP + CMP <=> ADP + CDP (R00512, EC 2.7.4.25). Catalysed by CMP/dCMP kinase: cmk (OM794_09805).
  dCMP => Deoxycytidine. dCMP + H2O <=> Deoxycytidine + Orthophosphate (R01664, EC 3.1.3.5). Catalysed by 5'/3'-nucleotidase: surE.
  dCMP <=> dCDP. ATP + dCMP <=> ADP + dCDP (R01665, EC 2.7.4.25). Catalysed by CMP/dCMP kinase: cmk.
  2'-Deoxy-5-hydroxymethylcytidine-5'-diphosphate => 2'-Deoxy-5-hydroxymethylcytidine-5'-triphosphate. 2'-Deoxy-5-hydroxymethylcytidine-5'-diphosphate + ATP <=> 2'-Deoxy-5-hydroxymethylcytidine-5'-triphosphate + ADP (R00139, EC 2.7.4.6). Catalysed by nucleoside-diphosphate kinase: ndk.
  Deoxycytidine => Deoxyuridine. Deoxycytidine + H2O <=> Deoxyuridine + Ammonia (R02485, EC 3.5.4.5). Catalysed by cytidine deaminase: cdd (OM794_05195).
  dCTP => dUTP. dCTP + H2O <=> dUTP + Ammonia (R02325, EC 3.5.4.13). Catalysed by dCTP deaminase: dcd (OM794_12105).
  Cytidine => Uridine. Cytidine + H2O <=> Uridine + Ammonia (R01878, EC 3.5.4.5). Catalysed by cytidine deaminase: cdd.
  CTP => dCTP. CTP + Formate <=> dCTP + CO2 + H2O (R11636, EC 1.1.98.6). Catalysed by ribonucleoside-triphosphate reductase (formate): OM794_10505.
  5-Methylcytosine => Thymine. 5-Methylcytosine + H2O <=> Thymine + Ammonia (R01411, EC 3.5.4.1). Catalysed by cytosine/creatinine deaminase: codA.
  3'-UMP => Uridine. 3'-UMP + H2O <=> Uridine + Orthophosphate (R01877, EC 3.1.3.6). Catalysed by 5'/3'-nucleotidase: surE.
  3'-CMP => Cytidine. 3'-CMP + H2O <=> Cytidine + Orthophosphate (R02370, EC 3.1.3.6). Catalysed by 5'/3'-nucleotidase: surE.

Modules complete in this genome:
  Pyrimidine degradation, uracil => beta-alanine, thymine => 3-aminoisobutanoate (M00046)
  Pyrimidine ribonucleotide biosynthesis, UMP => UDP/UTP,CDP/CTP (M00052)
  Deoxyribonucleotide biosynthesis, ADP/GDP/CDP/UDP => dATP/dGTP/dCTP/dUTP (M00053)
  Pyrimidine deoxyribonucleotide biosynthesis, UDP => dTTP (M00938)
